Glycine, serine and threonine metabolism in Lactobacillus delbrueckii subsp. lactis
Subsystem of Lactobacillus delbrueckii subsp. lactis strain CNRZ700 (Tjmoutinho/Lactobacillus), a genome-scale metabolic model of Lactobacillus delbrueckii subsp. lactis. It holds 19 reactions and 18 genes.
The model file names no subsystems; reactions are grouped by the subsystem or pathway that their identifiers have in BiGG, VMH, KEGG or MetaCyc, so a group may be only a fragment of its pathway.

- ATP + L-Aspartate ⇌ ADP + 4-Phospho-L-aspartate in the cytosol. ATP:L-aspartate 4-phosphotransferase (EC 2.7.2.4), encoded by 29397_._10_._peg_._451 or 29397_._10_._peg_._923.
- NADPH + H+ + 4-Phospho-L-aspartate → NADP + Phosphate + L-Aspartate4-semialdehyde in the cytosol. L-Aspartate-4-semialdehyde:NADP+ oxidoreductase (phosphorylating) (EC 1.2.1.11), encoded by 29397_._10_._peg_._450 or 29397_._10_._peg_._450.
- NAD + L-Homoserine ⇌ NADH + H+ + L-Aspartate4-semialdehyde in the cytosol. L-Homoserine:NAD+ oxidoreductase (EC 1.1.1.3), encoded by 29397_._10_._peg_._452 or 29397_._10_._peg_._452.
- NADP + L-Homoserine ⇌ NADPH + H+ + L-Aspartate4-semialdehyde in the cytosol. L-Homoserine:NADP+ oxidoreductase (EC 1.1.1.3), encoded by 29397_._10_._peg_._452 or 29397_._10_._peg_._452.
- ATP + Glycerate ⇌ ADP + H+ + 3-Phosphoglycerate in the cytosol. ATP:(R)-glycerate 3-phosphotransferase (EC 2.7.1.31), encoded by 29397_._10_._peg_._1028.
- NAD + 3-Phosphoglycerate ⇌ NADH + H+ + 3-Phosphonooxypyruvate in the cytosol. 3-Phospho-D-glycerate:NAD+ 2-oxidoreductase (EC 1.1.1.95), encoded by 29397_._10_._peg_._1038 or 29397_._10_._peg_._994.
- 2-Oxoglutarate + phosphoserine ⇌ L-Glutamate + 3-Phosphonooxypyruvate in the cytosol. 3-Phosphoserine:2-oxoglutarate aminotransferase (EC 2.6.1.52), encoded by 29397_._10_._peg_._1037.
- NADP + Glycerate ⇌ NADPH + H+ + Hydroxypyruvate in the cytosol. D-Glycerate:NADP+ 2-oxidoreductase (EC 1.1.1.79, 1.1.1.81), encoded by 29397_._10_._peg_._1464 or 29397_._10_._peg_._1464.
- NAD + Glycerate ⇌ NADH + H+ + Hydroxypyruvate in the cytosol. D-Glycerate:NAD+ 2-oxidoreductase (EC 1.1.1.26, 1.1.1.29, 1.1.1.81), encoded by 29397_._10_._peg_._1464 or 29397_._10_._peg_._1464 or 29397_._10_._peg_._1464.
- ATP + L-Homoserine ⇌ ADP + H+ + O-Phospho-L-homoserine in the cytosol. ATP:L-homoserine O-phosphotransferase (EC 2.7.1.39), encoded by 29397_._10_._peg_._1355.
- H2O + O-Phospho-L-homoserine → Phosphate + L-Threonine in the cytosol. O-phospho-L-homoserine phosphate-lyase (adding water;L-threonine-forming) (EC 4.2.3.1, 4.2.99.2), encoded by 29397_._10_._peg_._1354.
- NADP + Choline ⇌ NADPH + H+ + Betaine aldehyde in the cytosol. rxn12191 (EC 1.1.1.-, 1.1.1.1), encoded by 29397_._10_._peg_._1741 or 29397_._10_._peg_._1838.
- NAD + Choline ⇌ NADH + H+ + Betaine aldehyde in the cytosol. choline dehydrogenase (EC 1.1.1.1), encoded by 29397_._10_._peg_._1741 or 29397_._10_._peg_._1838.
- L-Serine + H+ + H2S ⇌ H2O + L-Cysteine in the cytosol. L-serine hydro-lyase (adding hydrogen sulfide, L-cysteine-forming) (EC 4.2.1.22), encoded by 29397_._10_._peg_._428.
- Tetrahydrofolate + S-Aminomethyldihydrolipoylprotein → NH3 + 5-10-Methylenetetrahydrofolate + Dihydrolipolprotein in the cytosol. S-aminomethyldihydrolipoylprotein:(6S)-tetrahydrofolate aminomethyltransferase (ammonia-forming) (EC 2.1.2.10), encoded by 29397_._10_._peg_._526.
- NAD + Dihydrolipolprotein ⇌ NADH + H+ + Lipoylprotein in the cytosol. dihydrolipoylprotein:NAD+ oxidoreductase (EC 1.8.1.4), encoded by 29397_._10_._peg_._927.
- H2O + Cystathionine → NH3 + L-Cysteine + 2-Oxobutyrate in the cytosol. L-cystathionine cysteine-lyase (deaminating; 2-oxobutanoate-forming) (EC 4.4.1.1), encoded by 29397_._10_._peg_._429.
- L-Serine + Indoleglycerol phosphate → H2O + L-Tryptophan + Glyceraldehyde3-phosphate in the cytosol. L-serine hydro-lyase [adding 1-C-(indol-3-yl)glycerol 3-phosphate; L-tryptophan and glyceraldehyde-3-phosphate-forming] (EC 4.2.1.20), encoded by 29397_._10_._peg_._1015.
- S-Adenosyl-homocysteine + H+ + Sarcosine → S-Adenosyl-L-methionine + Glycine in the cytosol. S-Adenosyl-L-methionine:glycine N-methyltransferase (EC 2.1.1.156, 2.1.1.162, 2.1.1.20), no gene assigned.

Genes: 29397_._10_._peg_._927, 29397_._10_._peg_._451, 29397_._10_._peg_._923, 29397_._10_._peg_._1028, 29397_._10_._peg_._452, 29397_._10_._peg_._450, 29397_._10_._peg_._1464, 29397_._10_._peg_._1355, 29397_._10_._peg_._1741, 29397_._10_._peg_._1838, 29397_._10_._peg_._1354, 29397_._10_._peg_._428, 29397_._10_._peg_._1038, 29397_._10_._peg_._994, 29397_._10_._peg_._526, 29397_._10_._peg_._429, 29397_._10_._peg_._1015, 29397_._10_._peg_._1037